Lysine metabolism in Streptococcus pneumoniae 5185 06
Subsystem of AGORA2 Streptococcus pneumoniae 5185 06, a genome-scale metabolic model of Streptococcus pneumoniae 5185 06, version 2.01. It holds 8 reactions and 6 genes.

- L-Aspartate 4-semialdehyde + Pyruvate ⇌ 4-hydroxy-tetrahydrodipicolinate + H2O + H+ in the cytosol. 4-hydroxy-tetrahydrodipicolinate synthase, encoded by 760868.3.891.peg.
- 4-hydroxy-tetrahydrodipicolinate + H+ + NADH ⇌ H2O + NAD+ + 2,3,4,5-Tetrahydrodipicolinate in the cytosol. 4-hydroxy-tetrahydrodipicolinate reductase, encoded by 760868.3.1456.peg.
- L-glutamate + H2O + H+ + 2,3,4,5-Tetrahydrodipicolinate → LL-2,6-Diaminoheptanedioate + 2-Oxoglutarate in the cytosol. L,L-diaminopimelate aminotransferase (irreversible), encoded by 760868.3.2010.peg.
- 2-Oxoglutarate + N6-Acetyl-LL-2,6-diaminoheptanedioate ⇌ N Acetyl L 2 amino 6 oxopimelate + L-glutamate in the cytosol. Acetyl-L,L-diaminopimelate aminotransferase (EC 2.6.1.-), encoded by 760868.3.2009.peg.
- H2O + H+ + 2,3,4,5-Tetrahydrodipicolinate → L-2-Amino-6-oxopimelate in the cytosol. 2,3,4,5-Tetrahydrodipicolinate conversion to L-2-Amino-6-oxopimelate (spontaneous), no gene assigned.
- H2O + N6-Acetyl-LL-2,6-diaminoheptanedioate → LL-2,6-Diaminoheptanedioate + Acetate in the cytosol. N-acetyl-L,L-diaminopimelate deacetylase irreversible, encoded by SPAR127_RS13195.
- meso-2,6-Diaminoheptanedioate + H+ → CO2 + L-lysine in the cytosol. diaminopimelate decarboxylase (EC 4.1.1.20), no gene assigned.
- H+ + L-lysine → 1,5-Diaminopentane + CO2 in the cytosol. lysine decarboxylase (EC 4.1.1.18), encoded by SPAR127_RS09245.

Genes: 760868.3.2010.peg, 760868.3.1456.peg, 760868.3.891.peg, 760868.3.2009.peg, SPAR127_RS13195, SPAR127_RS09245